Metabolism of xenobiotics by cytochrome P450 in Anaerostipes hadrus
Subsystem of 245018.3 (emmamglass/ProbioticsAndWomensHealth), a genome-scale metabolic model of Anaerostipes hadrus. It holds 21 reactions and 3 genes.
The model file names no subsystems; reactions are grouped by the subsystem or pathway that their identifiers have in BiGG, VMH, KEGG or MetaCyc, so a group may be only a fragment of its pathway.
Identifiers like toc:Toce_0214 are KEGG genes, often of other species, which seem to stand in for this genome's matching genes.

reaction | equation | compartment | EC | gene rule | PMID
rxn32682_c: Trichloroethanol:NAD+ oxidoreductase | Chloral hydrate + NADH + H+ <=> Trichloroethanol + H2O + NAD | cytosol | 1.1.1.1 | toc:Toce_0214 | -
rxn32876_c: 1,2-Dihydronaphthalene-1,2-diol dehydrogenase | 1,2-Dihydronaphthalene-1,2-diol + NADP => 1,2-Naphthalenediol + NADPH + H+ | cytosol | 1.3.1.20 | ppy:PPE_00921 | -
rxn16246_c: glutathione-S-transferase | 2,3-Epoxyaflatoxin B1 + GSH <=> Aflatoxin B1exo-8,9-epoxide-GSH | cytosol | 2.5.1.18 | rei:IE4771_CH02449 | -
rxn04895_c: 1,1-Dichloroethylene-Epoxide:Glutathione S-(Chloroepoxyethyl)Transferase [2-(S-Glutathionyl)Acetyl-Chloride-Forming] | 2,2-Dichlorooxirane + GSH <=> 2-(S-Glutathionyl)acetyl chloride + H+ + Cl- | cytosol | 2.5.1.18 | rei:IE4771_CH02449 | -
rxn04903_c: Trichloroethene:Glutathione S-(1,2-Dichlorovinyl)Transferase | TCE + GSH <=> DCVG + H+ + Cl- | cytosol | 2.5.1.18 | rei:IE4771_CH02449 | -
rxn07181_c: 2-(S-Glutathionyl)Acetyl-Chloride:Glutathione 2-(S-Glutathionyl)Acetyltransferase | GSH + 2-(S-Glutathionyl)acetyl chloride <=> 2-(S-Glutathionyl)acetyl glutathione + H+ + Cl- | cytosol | 2.5.1.18 | rei:IE4771_CH02449 | -
rxn04896_c: Chloroacetyl-Chloride:Glutathione S-Chloroacetyltransferase | Chloroacetyl chloride + GSH <=> S-(2-Chloroacetyl)glutathione + H+ + Cl- | cytosol | 2.5.1.18 | rei:IE4771_CH02449 | -
rxn04832_c: 1-Nitro-5-Hydroxy-6-Glutathionyl-5,6-Dihydronaphthalene Glutathione-Lyase (Epoxide-Forming) | 1-Nitronaphthalene-5,6-oxide + GSH <=> 1-Nitro-5-hydroxy-6-glutathionyl-5,6-dihydronaphthalene | cytosol | 2.5.1.18 | rei:IE4771_CH02449 | -
rxn04830_c: 1-Nitro-7-Hydroxy-8-Glutathionyl-7,8-Dihydronaphthalene Glutathione-Lyase (Epoxide-Forming) | 1-Nitronaphthalene-7,8-oxide + GSH <=> 1-Nitro-7-hydroxy-8-glutathionyl-7,8-dihydronaphthalene | cytosol | 2.5.1.18 | rei:IE4771_CH02449 | -
rxn04873_c: 2,3-Dihydro-2-S-Glutathionyl-3-Hydroxy Bromobenzene Glutathione-Lyase (Epoxide-Forming) | Bromobenzene-2,3-oxide + GSH <=> 2,3-Dihydro-2-S-glutathionyl-3-hydroxy bromobenzene | cytosol | 2.5.1.18 | rei:IE4771_CH02449 | -
rxn15652_c: 7,8-dihydro-7-hydroxy-8-S-glutathionyl-benzo[a]pyrene hydrolase | Benzo[a]pyrene-cis-7,8-dihydrodiol + GSH <=> 7,8-Dihydro-7-hydroxy-8-S-glutathionyl-benzo[a]pyrene + H2O | cytosol | 2.5.1.18 | rei:IE4771_CH02449 | -
rxn04811_c: (1S)-Hydroxy-(2S)-Glutathionyl-1,2-Dihydronaphthalene Glutathione-Lyase (Epoxide-Forming) | (1S,2R)-Naphthalene epoxide + GSH <=> (1S)-Hydroxy-(2S)-glutathionyl-1,2-dihydronaphthalene | cytosol | 2.5.1.18 | rei:IE4771_CH02449 | -
rxn04894_c: S-(2,2-Dichloro-1-Hydroxy)Ethyl-Glutathione 2,2-Dichloroacetaldehyde-Lyase (Glutathione-Forming) | 2,2-Dichloroacetaldehyde + GSH <=> S-(2,2-Dichloro-1-hydroxy)ethyl glutathione | cytosol | 2.5.1.18 | rei:IE4771_CH02449 | -
rxn04886_c: 4,5-Dihydro-4-Hydroxy-5-S-Glutathionyl-Benzo[A]Pyrene Glutathione-Lyase (Epoxide-Forming) | Benzo[a]pyrene-4,5-oxide + GSH <=> 4,5-Dihydro-4-hydroxy-5-S-glutathionyl-benzo[a]pyrene | cytosol | 2.5.1.18 | rei:IE4771_CH02449 | -
rxn31883_c: 2-Bromoacetaldehyde:Glutathione S-(Formylmethyl)Transferase | 2-Bromoacetaldehyde + GSH <=> HBr + S-(Formylmethyl)glutathione + H+ | cytosol | 2.5.1.18 | rei:IE4771_CH02449 | -
rxn32152_c: 1,2-Dibromoethane:Glutathione Ethylenetransferase | 1,2-Dibromoethane + GSH <=> Glutathione episulfonium ion + H+ + 2 HBr | cytosol | 2.5.1.18 | rei:IE4771_CH02449 | -
rxn04810_c: (1R)-Glutathionyl-(2R)-Hydroxy-1,2-Dihydronaphthalene Glutathione-Lyase (Epoxide-Forming) | GSH + (1S,2R)-Naphthalene epoxide <=> (1R)-Glutathionyl-(2R)-hydroxy-1,2-dihydronaphthalene | cytosol | 2.5.1.18 | rei:IE4771_CH02449 | -
rxn04872_c: 3,4-Dihydro-3-Hydroxy-4-S-Glutathionyl Bromobenzene Glutathione-Lyase (Epoxide-Forming) | Bromobenzene-3,4-oxide + GSH <=> 3,4-Dihydro-3-hydroxy-4-S-glutathionyl bromobenzene | cytosol | 2.5.1.18 | rei:IE4771_CH02449 | -
rxn04833_c: 1-Nitro-5-Glutathionyl-6-Hydroxy-5,6-Dihydronaphthalene Glutathione-Lyase (Epoxide-Forming) | GSH + 1-Nitronaphthalene-5,6-oxide <=> 1-Nitro-5-glutathionyl-6-hydroxy-5,6-dihydronaphthalene | cytosol | 2.5.1.18 | rei:IE4771_CH02449 | -
rxn04809_c: (1R)-Hydroxy-(2R)-Glutathionyl-1,2-Dihydronaphthalene Glutathione-Lyase (Epoxide-Forming) | (1R,2S)-Naphthalene epoxide + GSH <=> (1R)-Hydroxy-(2R)-glutathionyl-1,2-dihydronaphthalene | cytosol | 2.5.1.18 | rei:IE4771_CH02449 | -
rxn04831_c: 1-Nitro-7-Glutathionyl-8-Hydroxy-7,8-Dihydronaphthalene Glutathione-Lyase (Epoxide-Forming) | GSH + 1-Nitronaphthalene-7,8-oxide <=> 1-Nitro-7-glutathionyl-8-hydroxy-7,8-dihydronaphthalene | cytosol | 2.5.1.18 | rei:IE4771_CH02449 | -

Genes: toc:Toce_0214, ppy:PPE_00921, rei:IE4771_CH02449